Vitamin B6 metabolism in Calothrix sp. 336/3
Subsystem of KBase model GCF_000734895.2, a genome-scale metabolic model of Calothrix sp. 336/3. It holds 8 reactions and 9 genes.
The model file names no subsystems; reactions are grouped by the subsystem or pathway that their identifiers have in BiGG, VMH, KEGG or MetaCyc, so a group may be only a fragment of its pathway.

- 1-deoxy-D-xylulose5-phosphate + 3-Amino-2-oxopropyl phosphate => 2 H2O + Phosphate + H+ + Pyridoxine phosphate in the cytosol. pyridoxine 5'-phosphate synthase (EC 2.6.99.2), encoded by IJ00_RS00055.
- O2 + Pyridoxine phosphate => Pyridoxal phosphate + H2O2 in the cytosol. Pyridoxine 5-phosphate:oxygen oxidoreductase (deaminating) (EC 1.4.3.5), encoded by IJ00_RS15640 and IJ00_RS22075.
- H2O + NAD + D-Erythrose4-phosphate => NADH + 2 H+ + 4-Phosphoerythronate in the cytosol. D-erythrose 4-phosphate:NAD+ oxidoreductase (EC 1.2.1.72), encoded by IJ00_RS02285 and IJ00_RS10890.
- H2O + O2 + Pyridoxamine phosphate => NH3 + Pyridoxal phosphate + H2O2 in the cytosol. Pyridoxamine-5'-phosphate:oxygen oxidoreductase (deaminating) (EC 1.4.3.5), encoded by IJ00_RS15640 and IJ00_RS22075.
- NAD + 4-(Phosphonooxy)-threonine <=> NADH + H+ + 2-Amino-3-oxo-4-phosphonooxybutyrate in the cytosol. NAD-dependent threonine 4-phosphate dehydrogenase (EC 1.1.1.262), encoded by IJ00_RS25465.
- H2O + 4-(Phosphonooxy)-threonine => Phosphate + 4-Hydroxy-L-threonine in the cytosol. O-Phospho-4-hydroxy-L-threonine phospho-lyase (adding water) (EC 4.2.3.1), encoded by IJ00_RS05375 and IJ00_RS02655.
- 2-Oxoglutarate + 4-(Phosphonooxy)-threonine <=> L-Glutamate + 2-Oxo-3-hydroxy-4-phosphobutanoate in the cytosol. O-Phospho-4-hydroxy-L-threonine:2-oxoglutarate aminotransferase (EC 2.6.1.52), encoded by IJ00_RS05050.
- L-Glutamine + Glyceraldehyde3-phosphate + D-Ribulose5-phosphate => 3 H2O + Phosphate + Pyridoxal phosphate + L-Glutamate + H+ in the cytosol. Pyridoxal 5-phosphate synthase, no gene assigned.

Genes: IJ00_RS00055, IJ00_RS02285, IJ00_RS10890, IJ00_RS15640, IJ00_RS22075, IJ00_RS25465, IJ00_RS05375, IJ00_RS02655, IJ00_RS05050